Cardiolipin Biosynthesis CL(i-12:0/i-14:0/i-18:0/i-24:0) (SMP0051942, PW052850)

Organism: Homo sapiens
Category: Disease

Description:
Cardiolipin (CL) is an important component of the inner mitochondrial membrane where it constitutes about 20% of the total lipid composition. It is essential for the optimal function of numerous enzymes that are involved in mitochondrial energy metabolism. (Wikipedia) Cardiolipin biosynthesis occurs mainly in the mitochondria, but there also exists an alternative synthesis route for CDP-diacylglycerol that takes place in the endoplasmic reticulum. This second route may supplement this pathway. All membrane-localized enzymes are coloured dark green in the image. First, dihydroxyacetone phosphate (or glycerone phosphate) from glycolysis is used by the cytosolic enzyme glycerol-3-phosphate dehydrogenase [NAD(+)] to synthesize sn-glycerol 3-phosphate. Second, the mitochondrial outer membrane enzyme glycerol-3-phosphate acyltransferase esterifies an acyl-group to the sn-1 position of sn-glycerol 3-phosphate to form 1-acyl-sn-glycerol 3-phosphate (lysophosphatidic acid or LPA). Third, the enzyme 1-acyl-sn-glycerol-3-phosphate acyltransferase converts LPA into phosphatidic acid (PA or 1,2-diacyl-sn-glycerol 3-phosphate) by esterifying an acyl-group to the sn-2 position of the glycerol backbone. PA is then transferred to the inner mitochondrial membrane to continue cardiolipin synthesis. Fourth, magnesium-dependent phosphatidate cytidylyltransferase catalyzes the conversion of PA into CDP-diacylglycerol. Fifth, CDP-diacylglycerol--glycerol-3-phosphate 3-phosphatidyltransferase synthesizes phosphatidylglycerophosphate (PGP). Sixth, phosphatidylglycerophosphatase and protein-tyrosine phosphatase dephosphorylates PGP to form phosphatidylglycerol (PG). Last, cardiolipin synthase catalyzes the synthesis of cardiolipin by transferring a phosphatidyl group from a second CDP-diacylglycerol to PG. It requires a divalent metal cation cofactor. Newly synthesized cardiolipins undergo remodeling, a process carried out by the enzyme tafazzin. A mutated tafazzin gene disrupts this post-synthetic remodeling and causes Barth syndrome (BTHS), an X-linked human disease (PMID: 16973164). BTHS patients seem to lack acyl specificity and consequently, many potential cardiolipin species can exist (PMID: 16226238).

Proteins:
Phosphatidate cytidylyltransferase 2 (CDS2, O95674); Cardiolipin synthase (CRLS1, Q9UJA2); CDP-diacylglycerol--glycerol-3-phosphate 3-phosphatidyltransferase, mitochondrial (PGS1, Q32NB8); Glycerol-3-phosphate acyltransferase 1, mitochondrial (GPAM, Q9HCL2); Glycerol-3-phosphate dehydrogenase [NAD(+)], cytoplasmic (GPD1, P21695); Phosphatidylglycerophosphatase and protein-tyrosine phosphatase 1 (PTPMT1, Q8WUK0); 1-acyl-sn-glycerol-3-phosphate acyltransferase epsilon (AGPAT5, Q9NUQ2)

Metabolites:
CDP-DG(i-12:0/i-14:0); CDP-DG(i-18:0/i-24:0); CL(i-12:0/i-14:0/i-18:0/i-24:0); Coenzyme A; Cytidine monophosphate; Cytidine triphosphate; Dihydroxyacetone phosphate; Glycerol 3-phosphate; Hydrogen Ion; Isododecanoyl-CoA; Isotetradecanoyl-CoA; LPA(i-12:0/0:0); NAD; NADH; PA(i-12:0/i-14:0); PG(i-12:0/i-14:0); PGP(i-12:0/i-14:0); Phosphate; Pyrophosphate; Water

Reactions:
1. NADH + Dihydroxyacetone phosphate + Hydrogen Ion => NAD + Glycerol 3-phosphate; enzyme: Glycerol-3-phosphate dehydrogenase [NAD(+)], cytoplasmic (GPD1)
2. Isododecanoyl-CoA + Glycerol 3-phosphate => Coenzyme A + LPA(i-12:0/0:0); enzyme: Glycerol-3-phosphate acyltransferase 1, mitochondrial (GPAM)
3. LPA(i-12:0/0:0) + Isotetradecanoyl-CoA => Coenzyme A + PA(i-12:0/i-14:0); enzyme: 1-acyl-sn-glycerol-3-phosphate acyltransferase epsilon (AGPAT5)
4. PA(i-12:0/i-14:0) + Cytidine triphosphate => Pyrophosphate + CDP-DG(i-12:0/i-14:0); enzyme: Phosphatidate cytidylyltransferase 2 (CDS2); EC 2.7.7.41
5. Glycerol 3-phosphate + CDP-DG(i-12:0/i-14:0) => Cytidine monophosphate + PGP(i-12:0/i-14:0); enzyme: CDP-diacylglycerol--glycerol-3-phosphate 3-phosphatidyltransferase, mitochondrial (PGS1); EC 2.7.8.5
6. PGP(i-12:0/i-14:0) + Water => PG(i-12:0/i-14:0) + Phosphate; enzyme: Phosphatidylglycerophosphatase and protein-tyrosine phosphatase 1 (PTPMT1)
7. CDP-DG(i-18:0/i-24:0) + PG(i-12:0/i-14:0) => Cytidine monophosphate + CL(i-12:0/i-14:0/i-18:0/i-24:0); enzyme: Cardiolipin synthase (CRLS1)

Linked pathways:
Glycolysis via Dihydroxyacetone phosphate

References:
PMID 16678169, PMID 21173190, PMID 22409430, PMID 18238778, PMID 16460752, PMID 24549054, PMID 7772607, PMID 14702039, PMID 17974005